Arginine and proline metabolism in Sutterella wadsworthensis 3_1_45B
Subsystem of AGORA 1.03 Sutterella wadsworthensis 3_1_45B, a genome-scale metabolic model of Sutterella wadsworthensis 3_1_45B. It holds 13 reactions and 14 genes.

1. 5-deoxyadenosine nuclosidase
   5-Deoxyadenosine + H2O => 5-deoxyribose + Adenine  (cytosol)

2. acetylornithine transaminase, EC 2.6.1.11
   N(2)-acetyl-L-ornithine + 2-Oxoglutarate <=> 2-acetamido-5-oxopentanoate + L-glutamate(1-)  (cytosol)
   Genes: 742821.3.peg.936

3. glutamate 5-kinase, EC 2.7.2.11
   ATP + L-glutamate(1-) => ADP + L-Glutamate 5-phosphate  (cytosol)
   Genes: 742821.3.peg.1438

4. Glutamate-5-semialdehyde dehydrogenase, reversible
   L-Glutamate 5-phosphate + H+ + NADPH <=> L-Glutamate 5-semialdehyde + NADP+ + phosphate  (cytosol)
   Genes: 742821.3.peg.2488

5. ornithine transacetylase, EC 2.3.1.35
   N(2)-acetyl-L-ornithine + L-glutamate(1-) <=> N-acetyl-L-glutamate(2-) + Ornithine  (cytosol)
   Genes: 742821.3.peg.1449 or 742821.3.peg.2172 or 742821.3.peg.291

6. acetylglutamate kinase, EC 2.7.2.8
   N-acetyl-L-glutamate(2-) + ATP => N-acetyl-L-gamma-glutamyl phosphate(3-) + ADP  (cytosol)
   Genes: 742821.3.peg.933

7. Carbamate kinase
   ATP + CO2 + Ammonium => ADP + Carbamoyl phosphate + 2 H+  (cytosol)
   Genes: 742821.3.peg.2238

8. N-acetylornithine carbamoyltransferase
   N(2)-acetyl-L-ornithine + Carbamoyl phosphate => N-Acetyl-L-citrulline + phosphate  (cytosol)
   Genes: 742821.3.peg.1937

9. L-Erythro-4-Hydroxyglutamate:2-Oxoglutarate Aminotransferase, EC 2.6.1.23
   2-Oxoglutarate + erythro-4-hydroxy-L-glutamate(1-) => 4-hydroxy-2-oxoglutarate(2-) + L-glutamate(1-)  (cytosol)
   Genes: 742821.3.peg.814 or 742821.3.peg.911

10. 5-Methylthioadenosine Phosphorylase, EC 2.4.2.28
   5-Methylthioadenosine + phosphate => 5-Methylthio-5-deoxy-D-ribose 1-phosphate + Adenine  (cytosol)
   Genes: 742821.3.peg.1262

11. 5-Methylthioribose-1-Phosphate Isomerase, EC 5.3.1.23
   5-Methylthio-5-deoxy-D-ribose 1-phosphate <=> 5-Methylthio-5-deoxy-D-ribulose 1-phosphate  (cytosol)
   Genes: 742821.3.peg.414

12. L-ProlineNADP+ 5-oxidoreductase
   NADP+ + L-proline <=> 1-Pyrroline-5-carboxylate + 2 H+ + NADPH  (cytosol)
   Genes: 742821.3.peg.1522

13. L-ProlineNAD+ 5-Oxidoreductase, EC 1.5.1.2, 1.5.99.8
   NAD+ + L-proline => 1-Pyrroline-5-carboxylate + 2 H+ + NADH  (cytosol)
   Genes: 742821.3.peg.1522